One subsystem of E_rectale_ATCC33656 (cumbof/muODE), a genome-scale metabolic model of an organism or community that the file does not name: 39 reactions and 4 genes.

1. ATP:D-fructose 6-phosphotransferase, EC 2.7.1.1, 2.7.1.2
   ATP + D-Fructose => H+ + ADP + D-fructose-6-phosphate  (cytosol)
   Genes: NC_012781_1_2601

2. alpha,alpha-Trehalose-6-phosphate phosphoglucohydrolase, EC 3.2.1.93
   H2O + Trehalose 6-phosphate => D-Glucose + D-glucose-6-phosphate  (cytosol)
   Genes: NC_012781_1_3246 or NC_012781_1_763 or NC_012781_1_764

3. ATP:D-glucose 6-phosphotransferase, EC 2.7.1.1, 2.7.1.2
   D-Glucose + ATP => H+ + ADP + D-glucose-6-phosphate  (cytosol)
   Genes: NC_012781_1_2601

4. ITP:D-glucose 6-phosphotransferase, EC 2.7.1.1, 2.7.1.2
   D-Glucose + ITP => H+ + D-glucose-6-phosphate + IDP  (cytosol)
   Genes: NC_012781_1_2601

5. dATP:D-glucose 6-phosphotransferase, EC 2.7.1.1, 2.7.1.2
   D-Glucose + dATP => H+ + D-glucose-6-phosphate + dADP  (cytosol)
   Genes: NC_012781_1_2601

6. ITP:D-fructose 6-phosphotransferase, EC 2.7.1.1, 2.7.1.2
   ITP + D-Fructose => H+ + IDP + D-fructose-6-phosphate  (cytosol)
   Genes: NC_012781_1_2601

7. dATP:D-fructose 6-phosphotransferase, EC 2.7.1.1, 2.7.1.2
   D-Fructose + dATP => H+ + D-fructose-6-phosphate + dADP  (cytosol)
   Genes: NC_012781_1_2601

8. ATP:D-mannose 6-phosphotransferase, EC 2.7.1.1, 2.7.1.2
   ATP + D-Mannose => H+ + ADP + D-mannose-6-phosphate  (cytosol)
   Genes: NC_012781_1_2601

9. ITP:D-mannose 6-phosphotransferase, EC 2.7.1.1, 2.7.1.2
   ITP + D-Mannose => H+ + IDP + D-mannose-6-phosphate  (cytosol)
   Genes: NC_012781_1_2601

10. dATP:D-mannose 6-phosphotransferase, EC 2.7.1.1, 2.7.1.2
   dATP + D-Mannose => H+ + dADP + D-mannose-6-phosphate  (cytosol)
   Genes: NC_012781_1_2601

11. ATP:D-glucosamine 6-phosphotransferase, EC 2.7.1.1, 2.7.1.2
   ATP + GLUM => H+ + ADP + D-Glucosamine phosphate  (cytosol)
   Genes: NC_012781_1_2601

12. ITP:D-glucosamine 6-phosphotransferase, EC 2.7.1.1, 2.7.1.2
   ITP + GLUM => H+ + IDP + D-Glucosamine phosphate  (cytosol)
   Genes: NC_012781_1_2601

13. dATP:D-glucosamine 6-phosphotransferase, EC 2.7.1.1, 2.7.1.2
   dATP + GLUM => H+ + D-Glucosamine phosphate + dADP  (cytosol)
   Genes: NC_012781_1_2601

14. ATP:D-hexose 6-phosphotransferase, EC 2.7.1.1, 2.7.1.2
   ATP + D-Hexose => ADP + D-Hexose 6-phosphate  (cytosol)
   Genes: NC_012781_1_2601

15. ITP:D-hexose 6-phosphotransferase, EC 2.7.1.1, 2.7.1.2
   ITP + D-Hexose => IDP + D-Hexose 6-phosphate  (cytosol)
   Genes: NC_012781_1_2601

16. dATP:D-hexose 6-phosphotransferase, EC 2.7.1.1, 2.7.1.2
   dATP + D-Hexose => dADP + D-Hexose 6-phosphate  (cytosol)
   Genes: NC_012781_1_2601

17. ATP:D-hexose 6-phosphotransferase, EC 2.7.1.1, 2.7.1.2
   ATP + Sorbitol => H+ + ADP + Sorbitol 6-phosphate  (cytosol)
   Genes: NC_012781_1_2601

18. ITP:D-hexose 6-phosphotransferase, EC 2.7.1.1, 2.7.1.2
   ITP + Sorbitol => H+ + IDP + Sorbitol 6-phosphate  (cytosol)
   Genes: NC_012781_1_2601

19. dATP:D-hexose 6-phosphotransferase, EC 2.7.1.1, 2.7.1.2
   dATP + Sorbitol => H+ + dADP + Sorbitol 6-phosphate  (cytosol)
   Genes: NC_012781_1_2601

20. ITP:D-glucose 6-phosphotransferase, EC 2.7.1.1, 2.7.1.2
   ITP + ALPHA-D-GLUCOSE => H+ + IDP + 6-O-phosphonato-alpha-D-glucopyranose  (cytosol)
   Genes: NC_012781_1_2601

21. R06113, EC 3.2.1.93
   H2O + Trehalose 6-phosphate => beta-D-Glucose + beta-D-Glucose 6-phosphate  (cytosol)
   Genes: NC_012781_1_3246 or NC_012781_1_763 or NC_012781_1_764

22. ATP:beta-D-glucose 6-phosphotransferase, EC 2.7.1.1, 2.7.1.2
   beta-D-Glucose + ATP => H+ + ADP + beta-D-Glucose 6-phosphate  (cytosol)
   Genes: NC_012781_1_2601

23. ITP:D-glucose 6-phosphotransferase, EC 2.7.1.1, 2.7.1.2
   beta-D-Glucose + ITP => H+ + IDP + beta-D-Glucose 6-phosphate  (cytosol)
   Genes: NC_012781_1_2601

24. dATP:D-glucose 6-phosphotransferase, EC 2.7.1.1, 2.7.1.2
   beta-D-Glucose + dATP => H+ + dADP + beta-D-Glucose 6-phosphate  (cytosol)
   Genes: NC_012781_1_2601

25. ATP:D-fructose 6-phosphotransferase, EC 2.7.1.1, 2.7.1.2
   ATP + D-Fructose => H+ + ADP + 6-O-phosphonato-beta-D-fructofuranose  (cytosol)
   Genes: NC_012781_1_2601

26. ITP:D-fructose 6-phosphotransferase, EC 2.7.1.1, 2.7.1.2
   ITP + D-Fructose => H+ + IDP + 6-O-phosphonato-beta-D-fructofuranose  (cytosol)
   Genes: NC_012781_1_2601

27. dATP:D-glucose 6-phosphotransferase, EC 2.7.1.1, 2.7.1.2
   dATP + ALPHA-D-GLUCOSE => H+ + dADP + 6-O-phosphonato-alpha-D-glucopyranose  (cytosol)
   Genes: NC_012781_1_2601

28. dATP:D-fructose 6-phosphotransferase, EC 2.7.1.1, 2.7.1.2
   D-Fructose + dATP => H+ + dADP + 6-O-phosphonato-beta-D-fructofuranose  (cytosol)
   Genes: NC_012781_1_2601

29. ATP:D-mannose 6-phosphotransferase, EC 2.7.1.1, 2.7.1.2
   ATP + ALPHA-D-MANNOSE => H+ + ADP + D-mannose-6-phosphate  (cytosol)
   Genes: NC_012781_1_2601

30. ATP:D-mannose 6-phosphotransferase, EC 2.7.1.1, 2.7.1.2
   ATP + beta-D-Mannose => H+ + ADP + D-mannose-6-phosphate  (cytosol)
   Genes: NC_012781_1_2601

31. ITP:D-mannose 6-phosphotransferase, EC 2.7.1.1, 2.7.1.2
   ITP + ALPHA-D-MANNOSE => H+ + IDP + D-mannose-6-phosphate  (cytosol)
   Genes: NC_012781_1_2601

32. ITP:D-mannose 6-phosphotransferase, EC 2.7.1.1, 2.7.1.2
   ITP + beta-D-Mannose => H+ + IDP + D-mannose-6-phosphate  (cytosol)
   Genes: NC_012781_1_2601

33. dATP:D-mannose 6-phosphotransferase, EC 2.7.1.1, 2.7.1.2
   dATP + ALPHA-D-MANNOSE => H+ + dADP + D-mannose-6-phosphate  (cytosol)
   Genes: NC_012781_1_2601

34. dATP:D-mannose 6-phosphotransferase, EC 2.7.1.1, 2.7.1.2
   dATP + beta-D-Mannose => H+ + dADP + D-mannose-6-phosphate  (cytosol)
   Genes: NC_012781_1_2601

35. ATP:alpha-D-glucose 6-phosphotransferase, EC 2.7.1.1, 2.7.1.2
   ATP + ALPHA-D-GLUCOSE => H+ + ADP + 6-O-phosphonato-alpha-D-glucopyranose  (cytosol)
   Genes: NC_012781_1_2601

36. ATP:D-glucosamine 6-phosphotransferase, EC 2.7.1.1, 2.7.1.2
   ATP + beta-D-Glucosamine => H+ + ADP + D-Glucosamine phosphate  (cytosol)
   Genes: NC_012781_1_2601

37. ITP:D-glucosamine 6-phosphotransferase, EC 2.7.1.1, 2.7.1.2
   ITP + beta-D-Glucosamine => H+ + IDP + D-Glucosamine phosphate  (cytosol)
   Genes: NC_012781_1_2601

38. dATP:D-glucosamine 6-phosphotransferase, EC 2.7.1.1, 2.7.1.2
   dATP + beta-D-Glucosamine => H+ + D-Glucosamine phosphate + dADP  (cytosol)
   Genes: NC_012781_1_2601

39. ATP:D-fructose 6-phosphotransferase, EC 2.7.1.1, 2.7.1.2
   ATP + FRUCTOSE => H+ + ADP + 6-O-phosphonato-beta-D-fructofuranose  (cytosol)
   Genes: NC_012781_1_2601

Genes: NC_012781_1_2601, NC_012781_1_3246, NC_012781_1_763, NC_012781_1_764

Subsystem: trehalose degradation I (low osmolarity)